AGORA2 Acinetobacter baumannii AB 2008 15 69: Glycerophospholipid metabolism (part 2 of 2)
Organism: Acinetobacter baumannii AB 2008 15 69
182 reactions and 25 genes.

96. isotetradecanoyl-phosphatidate cytidylyltransferase (DASYNI14), EC 2.7.7.41
   CTP + H+ + 1,2-diisotetradecanoyl-sn-glycerol 3-phosphate (12-methyl-tridecanoyl, iso-C14) => CDP-1,2-diisotetradecanoylglycerol (12-methyl-tridecanoyl, iso-C14) + Diphosphate  (cytosol)
   Genes: B754_RS0108875

97. isotetradecanoyl-CDPdiacylglycerolsn-glycerol-3-phosphate 3-phosphatidyltransferase (PGSAI14), EC 2.7.8.5
   CDP-1,2-diisotetradecanoylglycerol (12-methyl-tridecanoyl, iso-C14) + Glycerol 3-phosphate => CMP + H+ + Phosphatidylglycerophosphate (12-methyltridecanoyl, iso-C14)  (cytosol)
   Genes: B754_RS0106085

98. isotetradecanoyl-Phosphatidylglycerophosphate phosphohydrolase (PGPPI14), EC 3.1.3.27
   H2O + Phosphatidylglycerophosphate (12-methyltridecanoyl, iso-C14) => Phosphatidylglycerol (12-methyltridecanoyl, iso-C14) + phosphate  (cytosol)
   Genes: B754_RS0110585

99. isotetradecanoyl-CDPdiacylglycerol-serine O-phosphatidyltransferase (PSSAI14), EC 2.7.8.8
   CDP-1,2-diisotetradecanoylglycerol (12-methyl-tridecanoyl, iso-C14) + L-serine => CMP + H+ + Phosphatidylserine (12-methyl-tridecanoyl, iso-C14)  (cytosol)
   Genes: B754_RS0117340

100. isotetradecanoyl-phosphatidylserine decarboxylase (PSDI14), EC 4.1.1.65
   H+ + Phosphatidylserine (12-methyl-tridecanoyl, iso-C14) => CO2 + Phosphatidylethanolamine (12-methyl-tridecanoyl, iso-C14)  (cytosol)
   Genes: B754_RS0110645

101. isopentadecanoyl-glycerol-3-phosphate O-acyltransferase (G3PATI15), EC 2.3.1.15
   Glycerol 3-phosphate + H+ + fa3coa,Iso-C15:0 CoA Isopentadecanoyl-CoA => 1-isopentadecanoyl-sn-glycerol 3-phosphate (13-methyl-tetradecanoyl, iso-C15) + CoA  (cytosol)
   Genes: B754_RS0114480

102. isopentadecanoyl-1-acylglycerol-3-phosphate O-acyltransferase (ACOAAGPATI15), EC 2.3.1.51
   1-isopentadecanoyl-sn-glycerol 3-phosphate (13-methyl-tetradecanoyl, iso-C15) + fa3coa,Iso-C15:0 CoA Isopentadecanoyl-CoA => CoA + H+ + 1,2-diisopentadecanoyl-sn-glycerol 3-phosphate (13-methyl-tetradecanoyl, iso-C15)  (cytosol)
   Genes: B754_RS0107610 or B754_RS0113525

103. isopentadecanoyl-phosphatidate cytidylyltransferase (DASYNI15), EC 2.7.7.41
   CTP + H+ + 1,2-diisopentadecanoyl-sn-glycerol 3-phosphate (13-methyl-tetradecanoyl, iso-C15) => CDP-1,2-diisopentadecanoylglycerol (13-methyl-tetradecanoyl, iso-C15) + Diphosphate  (cytosol)
   Genes: B754_RS0108875

104. isopentadecanoyl-CDPdiacylglycerolsn-glycerol-3-phosphate 3-phosphatidyltransferase (PGSAI15), EC 2.7.8.5
   CDP-1,2-diisopentadecanoylglycerol (13-methyl-tetradecanoyl, iso-C15) + Glycerol 3-phosphate => CMP + H+ + Phosphatidylglycerophosphate (13-methyltetradecanoyl, iso-C15)  (cytosol)
   Genes: B754_RS0106085

105. isopentadecanoyl-Phosphatidylglycerophosphate phosphohydrolase (PGPPI15), EC 3.1.3.27
   H2O + Phosphatidylglycerophosphate (13-methyltetradecanoyl, iso-C15) => Phosphatidylglycerol (13-methyltetradecanoyl, iso-C15) + phosphate  (cytosol)
   Genes: B754_RS0110585

106. isopentadecanoyl-CDPdiacylglycerol-serine O-phosphatidyltransferase (PSSAI15), EC 2.7.8.8
   CDP-1,2-diisopentadecanoylglycerol (13-methyl-tetradecanoyl, iso-C15) + L-serine => CMP + H+ + Phosphatidylserine (13-methyl-tetradecanoyl, iso-C15)  (cytosol)
   Genes: B754_RS0117340

107. isopentadecanoyl-phosphatidylserine decarboxylase (PSDI15), EC 4.1.1.65
   H+ + Phosphatidylserine (13-methyl-tetradecanoyl, iso-C15) => CO2 + Phosphatidylethanolamine (13-methyl-tetradecanoyl, iso-C15)  (cytosol)
   Genes: B754_RS0110645

108. isohexadecanoyl-glycerol-3-phosphate O-acyltransferase (G3PATI16), EC 2.3.1.15
   Glycerol 3-phosphate + H+ + fa6coa,Iso-C16:0 CoA Isohexadecanoyl-CoA => 1-isohexadecanoyl-sn-glycerol 3-phosphate (14-methyl-pentadecanoyl, iso-C16) + CoA  (cytosol)
   Genes: B754_RS0114480

109. isohexadecanoyl-1-acylglycerol-3-phosphate O-acyltransferase (ACOAAGPATI16), EC 2.3.1.51
   1-isohexadecanoyl-sn-glycerol 3-phosphate (14-methyl-pentadecanoyl, iso-C16) + fa6coa,Iso-C16:0 CoA Isohexadecanoyl-CoA => CoA + H+ + 1,2-diisohexadecanoyl-sn-glycerol 3-phosphate (14-methyl-pentadecanoyl, iso-C16)  (cytosol)
   Genes: B754_RS0113525 or B754_RS0107610

110. isohexadecanoyl-phosphatidate cytidylyltransferase (DASYNI16), EC 2.7.7.41
   CTP + H+ + 1,2-diisohexadecanoyl-sn-glycerol 3-phosphate (14-methyl-pentadecanoyl, iso-C16) => CDP-1,2-diisohexadecanoylglycerol (14-methyl-pentadecanoyl, iso-C16) + Diphosphate  (cytosol)
   Genes: B754_RS0108875

111. isohexadecanoyl-CDPdiacylglycerolsn-glycerol-3-phosphate 3-phosphatidyltransferase (PGSAI16), EC 2.7.8.5
   CDP-1,2-diisohexadecanoylglycerol (14-methyl-pentadecanoyl, iso-C16) + Glycerol 3-phosphate => CMP + H+ + Phosphatidylglycerophosphate (14-methylpentadecanoyl, iso-C16)  (cytosol)
   Genes: B754_RS0106085

112. isohexadecanoyl-Phosphatidylglycerophosphate phosphohydrolase (PGPPI16), EC 3.1.3.27
   H2O + Phosphatidylglycerophosphate (14-methylpentadecanoyl, iso-C16) => Phosphatidylglycerol (14-methylpentadecanoyl, iso-C16) + phosphate  (cytosol)
   Genes: B754_RS0110585

113. isohexadecanoyl-CDPdiacylglycerol-serine O-phosphatidyltransferase (PSSAI16), EC 2.7.8.8
   CDP-1,2-diisohexadecanoylglycerol (14-methyl-pentadecanoyl, iso-C16) + L-serine => CMP + H+ + Phosphatidylserine (14-methyl-pentadecanoyl, iso-C16)  (cytosol)
   Genes: B754_RS0117340

114. isohexadecanoyl-phosphatidylserine decarboxylase (PSDI16), EC 4.1.1.65
   H+ + Phosphatidylserine (14-methyl-pentadecanoyl, iso-C16) => CO2 + Phosphatidylethanolamine (14-methyl-pentadecanoyl, iso-C16)  (cytosol)
   Genes: B754_RS0110645

115. isoheptadecanoyl-glycerol-3-phosphate O-acyltransferase (G3PATI17), EC 2.3.1.15
   Glycerol 3-phosphate + fa11coa, Iso-C17:0 CoA Isoheptadecanoyl-CoA => 1-isoheptadecanoyl-sn-glycerol 3-phosphate (15-methyl-hexadecanoyl, iso-C17) + CoA  (cytosol)
   Genes: B754_RS0114480

116. isoheptadecanoyl-1-acylglycerol-3-phosphate O-acyltransferase (ACOAAGPATI17), EC 2.3.1.51
   1-isoheptadecanoyl-sn-glycerol 3-phosphate (15-methyl-hexadecanoyl, iso-C17) + fa11coa, Iso-C17:0 CoA Isoheptadecanoyl-CoA => CoA + 1,2-diisoheptadecanoyl-sn-glycerol 3-phosphate (15-methyl-hexadecanoyl, iso-C17)  (cytosol)
   Genes: B754_RS0113525 or B754_RS0107610

117. isoheptadecanoyl-phosphatidate cytidylyltransferase (DASYNI17), EC 2.7.7.41
   CTP + H+ + 1,2-diisoheptadecanoyl-sn-glycerol 3-phosphate (15-methyl-hexadecanoyl, iso-C17) => CDP-1,2-diisoheptadecanoylglycerol (15-methyl-hexadecanoyl, iso-C17) + Diphosphate  (cytosol)
   Genes: B754_RS0108875

118. isoheptadecanoyl-CDPdiacylglycerolsn-glycerol-3-phosphate 3-phosphatidyltransferase (PGSAI17), EC 2.7.8.5
   CDP-1,2-diisoheptadecanoylglycerol (15-methyl-hexadecanoyl, iso-C17) + Glycerol 3-phosphate => CMP + H+ + Phosphatidylglycerophosphate (15-methyl-hexadecanoyl, iso-C17)  (cytosol)
   Genes: B754_RS0106085

119. isoheptadecanoyl-Phosphatidylglycerophosphate phosphohydrolase (PGPPI17), EC 3.1.3.27
   H2O + Phosphatidylglycerophosphate (15-methyl-hexadecanoyl, iso-C17) => Phosphatidylglycerol (15-methyl-hexadecanoyl, iso-C17) + phosphate  (cytosol)
   Genes: B754_RS0110585

120. isoheptadecanoyl-CDPdiacylglycerol-serine O-phosphatidyltransferase (PSSAI17), EC 2.7.8.8
   CDP-1,2-diisoheptadecanoylglycerol (15-methyl-hexadecanoyl, iso-C17) + L-serine => CMP + H+ + Phosphatidylserine (15-methyl-hexadecanoyl, iso-C17)  (cytosol)
   Genes: B754_RS0117340

121. isoheptadecanoyl-phosphatidylserine decarboxylase (PSDI17), EC 4.1.1.65
   H+ + Phosphatidylserine (15-methyl-hexadecanoyl, iso-C17) => CO2 + Phosphatidylethanolamine (15-methyl-hexadecanoyl, iso-C17)  (cytosol)
   Genes: B754_RS0110645

122. Glycerol-3-Phosphate Dehydrogenase (NAD) (G3PD1), EC 1.1.1.94
   Glycerol 3-phosphate + NAD+ <=> Dihydroxyacetone phosphate + H+ + NADH  (cytosol)
   Genes: B754_RS0118505

123. Alkaline Phosphatase (ALKP), EC 3.1.3.1
   Dihydroxyacetone phosphate + H2O => glycerone + phosphate  (cytosol)
   Genes: B754_RS0102095 or B754_RS0109550

124. glycerol-3-phosphate dehydrogenase (NADP) (G3PD2), EC 1.1.1.94
   Glycerol 3-phosphate + NADP+ => Dihydroxyacetone phosphate + H+ + NADPH  (cytosol)
   Genes: B754_RS0118505

125. glycerol-3-phosphate dehydrogenase (ubiquinone-8) (G3PD5), EC 1.1.99.5
   Glycerol 3-phosphate + Ubiquinone-8 => Dihydroxyacetone phosphate + Ubiquinol-8  (cytosol)
   Genes: B754_RS0104360

126. glycerol-3-phosphate dehydrogenase (menaquinone-8) (G3PD6), EC 1.1.99.5
   Glycerol 3-phosphate + Menaquinone 8 => Dihydroxyacetone phosphate + Menaquinol 8  (cytosol)
   Genes: B754_RS0104360

127. glycerol-3-phosphate dehydrogenase (demethylmenaquinone-8) (G3PD7), EC 1.1.99.5
   2-Demethylmenaquinone 8 + Glycerol 3-phosphate => 2-Demethylmenaquinol 8 + Dihydroxyacetone phosphate  (cytosol)
   Genes: B754_RS0104360

128. glycerol 3 phosphate dehydrogenase FAD irreversible (G3PD8i)
   FAD + Glycerol 3-phosphate => Dihydroxyacetone phosphate + FADH2  (cytosol)
   Genes: B754_RS0104360

129. Phosphatidylserine syntase (n-C14:0) (PSSA140), EC 2.7.8.8
   CDP-1,2-ditetradecanoylglycerol + L-serine => CMP + H+ + phosphatidylserine (ditetradecanoyl, n-C14:0)  (cytosol)
   Genes: B754_RS0117340

130. Phosphatidylserine decarboxylase (n-C14:0) (PSD140), EC 4.1.1.65
   H+ + phosphatidylserine (ditetradecanoyl, n-C14:0) => CO2 + phosphatidylethanolamine (ditetradecanoyl, n-C14:0)  (cytosol)
   Genes: B754_RS0110645

131. 6-carboxyhexanoate-CoA ligase (CHCOAL), EC 6.2.1.14
   ATP + CoA + Pimelate => AMP + Pimeloyl-CoA + Diphosphate  (cytosol)

132. diacylglycerol kinase (n-C12:0) (DAGK120), EC 2.7.1.107
   1,2-Diacyl-sn-glycerol (didodecanoyl, n-C12:0) + ATP => ADP + H+ + 1,2-didodecanoyl-sn-glycerol 3-phosphate  (cytosol)
   Genes: B754_RS0104330

133. diacylglycerol kinase (n-C14:0) (DAGK140), EC 2.7.1.107
   1,2-Diacyl-sn-glycerol (ditetradecanoyl, n-C14:0) + ATP => ADP + H+ + 1,2-ditetradecanoyl-sn-glycerol 3-phosphate  (cytosol)
   Genes: B754_RS0104330

134. diacylglycerol kinase (n-C14:1) (DAGK141), EC 2.7.1.107
   1,2-Diacyl-sn-glycerol (ditetradec-7-enoyl, n-C14:1) + ATP => ADP + H+ + 1,2-ditetradec-7-enoyl-sn-glycerol 3-phosphate  (cytosol)
   Genes: B754_RS0104330

135. diacylglycerol kinase (n-C16:0) (DAGK160), EC 2.7.1.107
   1,2-Diacyl-sn-glycerol (dihexadecanoyl, n-C16:0) + ATP => ADP + H+ + 1,2-dihexadecanoyl-sn-glycerol 3-phosphate  (cytosol)
   Genes: B754_RS0104330

136. diacylglycerol kinase (n-C16:1) (DAGK161), EC 2.7.1.107
   1,2-Diacyl-sn-glycerol (dihexadec-9-enoyl, n-C16:1) + ATP => ADP + H+ + 1,2-dihexadec-9-enoyl-sn-glycerol 3-phosphate  (cytosol)
   Genes: B754_RS0104330

137. diacylglycerol kinase (n-C18:0) (DAGK180), EC 2.7.1.107
   1,2-Diacyl-sn-glycerol (dioctadecanoyl, n-C18:0) + ATP => ADP + H+ + 1,2-dioctadecanoyl-sn-glycerol 3-phosphate  (cytosol)
   Genes: B754_RS0104330

138. diacylglycerol kinase (n-C18:1) (DAGK181), EC 2.7.1.107
   1,2-Diacyl-sn-glycerol (dioctadec-11-enoyl, n-C18:1) + ATP => ADP + H+ + 1,2-dioctadec-11-enoyl-sn-glycerol 3-phosphate  (cytosol)
   Genes: B754_RS0104330

139. Glycerophosphodiester Phosphodiesterase (Glycerophosphocholine) (GPDDA1), EC 3.1.4.2, 3.1.4.46
   sn-Glycero-3-phosphocholine + H2O => Choline + Glycerol 3-phosphate + H+  (cytosol)
   Genes: B754_RS0109800 or B754_RS0104320 or B754_RS0108525

140. anteisoheptadecanoyl-Diacylglycerol kinase (IAHDGK), EC 2.7.1.107
   1,2-Dianteisoheptadecanoyl-sn-glycerol + ATP => ADP + H+ + 1,2-dianteisoheptadecanoyl-sn-glycerol 3-phosphate (14-methyl-hexadecanoyl, anteiso-C17)  (cytosol)
   Genes: B754_RS0104330

141. anteisopentadecanoyl-Diacylglycerol kinase (IAPDGK), EC 2.7.1.107
   1,2-Dianteisopentadecanoyl-sn-glycerol + ATP => ADP + H+ + 1,2-dianteisopentadecanoyl-sn-glycerol 3-phosphate (12-methyl-tetradecanoyl, anteiso-C15)  (cytosol)
   Genes: B754_RS0104330

142. isoheptadecanoyl-Diacylglycerol kinase (IHDGK), EC 2.7.1.107
   1,2-Diisoheptadecanoyl-sn-glycerol + ATP => ADP + H+ + 1,2-diisoheptadecanoyl-sn-glycerol 3-phosphate (15-methyl-hexadecanoyl, iso-C17)  (cytosol)
   Genes: B754_RS0104330

143. isohexadecanoyl-Diacylglycerol kinase (IHXDGK), EC 2.7.1.107
   1,2-Diisohexadecanoyl-sn-glycerol + ATP => ADP + H+ + 1,2-diisohexadecanoyl-sn-glycerol 3-phosphate (14-methyl-pentadecanoyl, iso-C16)  (cytosol)
   Genes: B754_RS0104330

144. isopentadecanoyl-Diacylglycerol kinase (IPDGK), EC 2.7.1.107
   1,2-Diisopentadecanoyl-sn-glycerol + ATP => ADP + H+ + 1,2-diisopentadecanoyl-sn-glycerol 3-phosphate (13-methyl-tetradecanoyl, iso-C15)  (cytosol)
   Genes: B754_RS0104330

145. isotetradecanoyl-Diacylglycerol kinase (ITDGK), EC 2.7.1.107
   1,2-Diisotetradecanoyl-sn-glycerol + ATP => ADP + H+ + 1,2-diisotetradecanoyl-sn-glycerol 3-phosphate (12-methyl-tridecanoyl, iso-C14)  (cytosol)
   Genes: B754_RS0104330

146. Lysophospholipase L1 (2-acylglycerophosphoethanolamine, n-C12:0) (LPLIPAL1E120), EC 3.1.1.5
   1-Acyl-sn-glycero-3-phosphoethanolamine (n-C12:0) + H2O => laurate + sn-Glycero-3-phosphoethanolamine + H+  (cytosol)
   Genes: B754_RS0118230 or B754_RS0109620 or B754_RS0115950 or B754_RS0109195

147. Glycerophosphodiester phosphodiesterase (Glycerophosphoethanolamine) (GPDDA2), EC 3.1.4.46
   sn-Glycero-3-phosphoethanolamine + H2O => Ethanolamine + Glycerol 3-phosphate + H+  (cytosol)
   Genes: B754_RS0108525 or B754_RS0104320 or B754_RS0109800

148. Lysophospholipase L1 (2-acylglycerophosphoethanolamine, n-C14:0) (LPLIPAL1E140), EC 3.1.1.5
   1-Acyl-sn-glycero-3-phosphoethanolamine (n-C14:0) + H2O => sn-Glycero-3-phosphoethanolamine + H+ + tetradecanoate (n-C14:0)  (cytosol)
   Genes: B754_RS0115950 or B754_RS0109195 or B754_RS0118230 or B754_RS0109620

149. Lysophospholipase L1 (2-acylglycerophosphoethanolamine, n-C14:1) (LPLIPAL1E141), EC 3.1.1.5
   1-Acyl-sn-glycero-3-phosphoethanolamine (n-C14:1) + H2O => sn-Glycero-3-phosphoethanolamine + H+ + tetradecenoate (n-C14:1)  (cytosol)
   Genes: B754_RS0109195 or B754_RS0115950 or B754_RS0109620 or B754_RS0118230

150. Lysophospholipase L1 (2-acylglycerophosphoethanolamine, n-C16:0) (LPLIPAL1E160), EC 3.1.1.5
   1-Acyl-sn-glycero-3-phosphoethanolamine (n-C16:0) + H2O => sn-Glycero-3-phosphoethanolamine + H+ + Hexadecanoate (n-C16:0)  (cytosol)
   Genes: B754_RS0109620 or B754_RS0118230 or B754_RS0109195 or B754_RS0115950

151. Lysophospholipase L1 (2-acylglycerophosphoethanolamine, n-C16:1) (LPLIPAL1E161), EC 3.1.1.5
   1-Acyl-sn-glycero-3-phosphoethanolamine (n-C16:1) + H2O => sn-Glycero-3-phosphoethanolamine + H+ + Hexadecenoate (n-C16:1)  (cytosol)
   Genes: B754_RS0115950 or B754_RS0109195 or B754_RS0118230 or B754_RS0109620

152. Lysophospholipase L1 (2-acylglycerophosphoethanolamine, n-C18:0) (LPLIPAL1E180), EC 3.1.1.5
   1-Acyl-sn-glycero-3-phosphoethanolamine (n-C18:0) + H2O => sn-Glycero-3-phosphoethanolamine + H+ + octadecanoate (n-C18:0)  (cytosol)
   Genes: B754_RS0109620 or B754_RS0118230 or B754_RS0109195 or B754_RS0115950

153. Lysophospholipase L1 (2-acylglycerophosphoethanolamine, n-C18:1) (LPLIPAL1E181), EC 3.1.1.5
   1-Acyl-sn-glycero-3-phosphoethanolamine (n-C18:1) + H2O => sn-Glycero-3-phosphoethanolamine + H+ + octadecenoate (n-C18:1)  (cytosol)
   Genes: B754_RS0118230 or B754_RS0109620 or B754_RS0115950 or B754_RS0109195

154. Lysophospholipase L1 (2-acylglycerophosphoglycerol, n-C12:0) (LPLIPAL1G120), EC 3.1.1.5
   1-Acyl-sn-glycero-3-phosphoglycerol (n-C12:0) + H2O => laurate + Glycerophosphoglycerol + H+  (cytosol)
   Genes: B754_RS0109620 or B754_RS0118230 or B754_RS0109195 or B754_RS0115950

155. Glycerophosphodiester phosphodiesterase (Glycerophosphoglycerol) (GPDDA4), EC 3.1.4.46
   Glycerophosphoglycerol + H2O => Glycerol 3-phosphate + Glycerol + H+  (cytosol)
   Genes: B754_RS0109800 or B754_RS0108525 or B754_RS0104320

156. Lysophospholipase L1 (2-acylglycerophosphoglycerol, n-C14:0) (LPLIPAL1G140), EC 3.1.1.5
   1-Acyl-sn-glycero-3-phosphoglycerol (n-C14:0) + H2O => Glycerophosphoglycerol + H+ + tetradecanoate (n-C14:0)  (cytosol)
   Genes: B754_RS0118230 or B754_RS0109620 or B754_RS0115950 or B754_RS0109195

157. Lysophospholipase L1 (2-acylglycerophosphoglycerol, n-C14:1) (LPLIPAL1G141), EC 3.1.1.5
   1-Acyl-sn-glycero-3-phosphoglycerol (n-C14:1) + H2O => Glycerophosphoglycerol + H+ + tetradecenoate (n-C14:1)  (cytosol)
   Genes: B754_RS0109620 or B754_RS0118230 or B754_RS0109195 or B754_RS0115950

158. Lysophospholipase L1 (2-acylglycerophosphoglycerol, n-C16:0) (LPLIPAL1G160), EC 3.1.1.5
   1-Acyl-sn-glycero-3-phosphoglycerol (n-C16:0) + H2O => Glycerophosphoglycerol + H+ + Hexadecanoate (n-C16:0)  (cytosol)
   Genes: B754_RS0109620 or B754_RS0118230 or B754_RS0109195 or B754_RS0115950

159. Lysophospholipase L1 (2-acylglycerophosphoglycerol, n-C16:1) (LPLIPAL1G161), EC 3.1.1.5
   1-Acyl-sn-glycero-3-phosphoglycerol (n-C16:1) + H2O => Glycerophosphoglycerol + H+ + Hexadecenoate (n-C16:1)  (cytosol)
   Genes: B754_RS0115950 or B754_RS0109195 or B754_RS0118230 or B754_RS0109620

160. Lysophospholipase L1 (2-acylglycerophosphoglycerol, n-C18:0) (LPLIPAL1G180), EC 3.1.1.5
   1-Acyl-sn-glycero-3-phosphoglycerol (n-C18:0) + H2O => Glycerophosphoglycerol + H+ + octadecanoate (n-C18:0)  (cytosol)
   Genes: B754_RS0109620 or B754_RS0118230 or B754_RS0109195 or B754_RS0115950

161. Lysophospholipase L1 (2-acylglycerophosphoglycerol, n-C18:1) (LPLIPAL1G181), EC 3.1.1.5
   1-Acyl-sn-glycero-3-phosphoglycerol (n-C18:1) + H2O => Glycerophosphoglycerol + H+ + octadecenoate (n-C18:1)  (cytosol)
   Genes: B754_RS0109195 or B754_RS0115950 or B754_RS0109620 or B754_RS0118230

162. Lysophospholipase L2 (2-acylglycerophosphotidate, n-C12:0) (LPLIPAL2A120), EC 3.1.1.5
   2-dodecanoyl-sn-glycerol 3-phosphate + H2O => laurate + Glycerol 3-phosphate + 2 H+  (cytosol)
   Genes: B754_RS0118230 or B754_RS0109620 or B754_RS0115950 or B754_RS0109195

163. Lysophospholipase L2 (2-acylglycerophosphotidate, n-C14:0) (LPLIPAL2A140), EC 3.1.1.5
   2-tetradecanoyl-sn-glycerol 3-phosphate + H2O => Glycerol 3-phosphate + 2 H+ + tetradecanoate (n-C14:0)  (cytosol)
   Genes: B754_RS0109195 or B754_RS0115950 or B754_RS0109620 or B754_RS0118230

164. Lysophospholipase L2 (2-acylglycerophosphotidate, n-C14:1) (LPLIPAL2A141), EC 3.1.1.5
   2-tetradec-7-enoyl-sn-glycerol 3-phosphate + H2O => Glycerol 3-phosphate + 2 H+ + tetradecenoate (n-C14:1)  (cytosol)
   Genes: B754_RS0109620 or B754_RS0118230 or B754_RS0109195 or B754_RS0115950

165. Lysophospholipase L2 (2-acylglycerophosphotidate, n-C16:0) (LPLIPAL2A160), EC 3.1.1.5
   2-hexadecanoyl-sn-glycerol 3-phosphate + H2O => Glycerol 3-phosphate + 2 H+ + Hexadecanoate (n-C16:0)  (cytosol)
   Genes: B754_RS0109620 or B754_RS0118230 or B754_RS0109195 or B754_RS0115950

166. Lysophospholipase L2 (2-acylglycerophosphotidate, n-C16:1) (LPLIPAL2A161), EC 3.1.1.5
   2-hexadec-9-enoyl-sn-glycerol 3-phosphate + H2O => Glycerol 3-phosphate + 2 H+ + Hexadecenoate (n-C16:1)  (cytosol)
   Genes: B754_RS0118230 or B754_RS0109620 or B754_RS0115950 or B754_RS0109195

167. Lysophospholipase L2 (2-acylglycerophosphotidate, n-C18:0) (LPLIPAL2A180), EC 3.1.1.5
   2-octadecanoyl-sn-glycerol 3-phosphate + H2O => Glycerol 3-phosphate + 2 H+ + octadecanoate (n-C18:0)  (cytosol)
   Genes: B754_RS0109195 or B754_RS0115950 or B754_RS0109620 or B754_RS0118230

168. Lysophospholipase L2 (2-acylglycerophosphotidate, n-C18:1) (LPLIPAL2A181), EC 3.1.1.5
   2-octadec-11-enoyl-sn-glycerol 3-phosphate + H2O => Glycerol 3-phosphate + 2 H+ + octadecenoate (n-C18:1)  (cytosol)
   Genes: B754_RS0109195 or B754_RS0115950 or B754_RS0109620 or B754_RS0118230

169. Lysophospholipase L2 (2-acylglycerophosphoethanolamine, n-C12:0) (LPLIPAL2E120), EC 3.1.1.5
   2-Acyl-sn-glycero-3-phosphoethanolamine (n-C12:0) + H2O => laurate + sn-Glycero-3-phosphoethanolamine + H+  (cytosol)
   Genes: B754_RS0115950 or B754_RS0109195 or B754_RS0118230 or B754_RS0109620

170. Lysophospholipase L2 (2-acylglycerophosphoethanolamine, n-C14:0) (LPLIPAL2E140), EC 3.1.1.5
   2-Acyl-sn-glycero-3-phosphoethanolamine (n-C14:0) + H2O => sn-Glycero-3-phosphoethanolamine + H+ + tetradecanoate (n-C14:0)  (cytosol)
   Genes: B754_RS0118230 or B754_RS0109620 or B754_RS0115950 or B754_RS0109195

171. Lysophospholipase L2 (2-acylglycerophosphoethanolamine, n-C14:1) (LPLIPAL2E141), EC 3.1.1.5
   2-Acyl-sn-glycero-3-phosphoethanolamine (n-C14:1) + H2O => sn-Glycero-3-phosphoethanolamine + H+ + tetradecenoate (n-C14:1)  (cytosol)
   Genes: B754_RS0118230 or B754_RS0109620 or B754_RS0115950 or B754_RS0109195

172. Lysophospholipase L2 (2-acylglycerophosphoethanolamine, n-C16:0) (LPLIPAL2E160), EC 3.1.1.5
   2-Acyl-sn-glycero-3-phosphoethanolamine (n-C16:0) + H2O => sn-Glycero-3-phosphoethanolamine + H+ + Hexadecanoate (n-C16:0)  (cytosol)
   Genes: B754_RS0115950 or B754_RS0109195 or B754_RS0118230 or B754_RS0109620

173. Lysophospholipase L2 (2-acylglycerophosphoethanolamine, n-C16:1) (LPLIPAL2E161), EC 3.1.1.5
   2-Acyl-sn-glycero-3-phosphoethanolamine (n-C16:1) + H2O => sn-Glycero-3-phosphoethanolamine + H+ + Hexadecenoate (n-C16:1)  (cytosol)
   Genes: B754_RS0118230 or B754_RS0109620 or B754_RS0115950 or B754_RS0109195

174. Lysophospholipase L2 (2-acylglycerophosphoethanolamine, n-C18:0) (LPLIPAL2E180), EC 3.1.1.5
   2-Acyl-sn-glycero-3-phosphoethanolamine (n-C18:0) + H2O => sn-Glycero-3-phosphoethanolamine + H+ + octadecanoate (n-C18:0)  (cytosol)
   Genes: B754_RS0115950 or B754_RS0109195 or B754_RS0118230 or B754_RS0109620

175. Lysophospholipase L2 (2-acylglycerophosphoethanolamine, n-C18:1) (LPLIPAL2E181), EC 3.1.1.5
   2-Acyl-sn-glycero-3-phosphoethanolamine (n-C18:1) + H2O => sn-Glycero-3-phosphoethanolamine + H+ + octadecenoate (n-C18:1)  (cytosol)
   Genes: B754_RS0109620 or B754_RS0118230 or B754_RS0109195 or B754_RS0115950

176. Lysophospholipase L2 (2-acylglycerophosphoglycerol, n-C12:0) (LPLIPAL2G120), EC 3.1.1.5
   2-Acyl-sn-glycero-3-phosphoglycerol (n-C12:0) + H2O => laurate + Glycerophosphoglycerol + H+  (cytosol)
   Genes: B754_RS0109620 or B754_RS0118230 or B754_RS0109195 or B754_RS0115950

177. Lysophospholipase L2 (2-acylglycerophosphoglycerol, n-C14:0) (LPLIPAL2G140), EC 3.1.1.5
   2-Acyl-sn-glycero-3-phosphoglycerol (n-C14:0) + H2O => Glycerophosphoglycerol + H+ + tetradecanoate (n-C14:0)  (cytosol)
   Genes: B754_RS0109620 or B754_RS0118230 or B754_RS0109195 or B754_RS0115950

178. Lysophospholipase L2 (2-acylglycerophosphoglycerol, n-C14:1) (LPLIPAL2G141), EC 3.1.1.5
   2-Acyl-sn-glycero-3-phosphoglycerol (n-C14:1) + H2O => Glycerophosphoglycerol + H+ + tetradecenoate (n-C14:1)  (cytosol)
   Genes: B754_RS0109195 or B754_RS0115950 or B754_RS0109620 or B754_RS0118230

179. Lysophospholipase L2 (2-acylglycerophosphoglycerol, n-C16:0) (LPLIPAL2G160), EC 3.1.1.5
   2-Acyl-sn-glycero-3-phosphoglycerol (n-C16:0) + H2O => Glycerophosphoglycerol + H+ + Hexadecanoate (n-C16:0)  (cytosol)
   Genes: B754_RS0118230 or B754_RS0109620 or B754_RS0115950 or B754_RS0109195

180. Lysophospholipase L2 (2-acylglycerophosphoglycerol, n-C16:1) (LPLIPAL2G161), EC 3.1.1.5
   2-Acyl-sn-glycero-3-phosphoglycerol (n-C16:1) + H2O => Glycerophosphoglycerol + H+ + Hexadecenoate (n-C16:1)  (cytosol)
   Genes: B754_RS0118230 or B754_RS0109620 or B754_RS0115950 or B754_RS0109195

181. Lysophospholipase L2 (2-acylglycerophosphoglycerol, n-C18:0) (LPLIPAL2G180), EC 3.1.1.5
   2-Acyl-sn-glycero-3-phosphoglycerol (n-C18:0) + H2O => Glycerophosphoglycerol + H+ + octadecanoate (n-C18:0)  (cytosol)
   Genes: B754_RS0118230 or B754_RS0109620 or B754_RS0115950 or B754_RS0109195

182. Lysophospholipase L2 (2-acylglycerophosphoglycerol, n-C18:1) (LPLIPAL2G181), EC 3.1.1.5
   2-Acyl-sn-glycero-3-phosphoglycerol (n-C18:1) + H2O => Glycerophosphoglycerol + H+ + octadecenoate (n-C18:1)  (cytosol)
   Genes: B754_RS0115950 or B754_RS0109195 or B754_RS0118230 or B754_RS0109620